Fatty acid elongation in Pontibacter korlensis
Subsystem of KBase model GCF_000973725.1, a genome-scale metabolic model of Pontibacter korlensis. It holds 18 reactions and 8 genes.
The model file names no subsystems; reactions are grouped by the subsystem or pathway that their identifiers have in BiGG, VMH, KEGG or MetaCyc, so a group may be only a fragment of its pathway.

reaction | equation | compartment | EC | gene rule | PMID
rxn03239_c0: (S)-3-Hydroxyhexadecanoyl-CoA:NAD+ oxidoreductase | NAD + (S)-3-Hydroxyhexadecanoyl-CoA ⇌ NADH + H+ + 3-Oxopalmitoyl-CoA | cytosol | 1.1.1.211, 1.1.1.35 | PKOR_RS14580 and PKOR_RS04360 | -
rxn02804_c0: myristoyl-CoA:acetylCoA C-myristoyltransferase | Acetyl-CoA + Myristoyl-CoA ⇌ CoA + 3-Oxopalmitoyl-CoA | cytosol | 2.3.1.155, 2.3.1.16 | PKOR_RS04355 and PKOR_RS14590 | -
rxn03248_c0: Hexanoyl-CoA:acetyl-CoA C-acyltransferase | Acetyl-CoA + Hexanoyl-CoA ⇌ CoA + 3-Oxooctanoyl-CoA | cytosol | 2.3.1.16 | PKOR_RS04355 and PKOR_RS14590 | -
rxn03246_c0: (S)-Hydroxyoctanoyl-CoA:NAD+ oxidoreductase | NAD + (S)-Hydroxyoctanoyl-CoA ⇌ NADH + H+ + 3-Oxooctanoyl-CoA | cytosol | 1.1.1.211, 1.1.1.35 | PKOR_RS14580 and PKOR_RS04360 | -
rxn03245_c0: (S)-Hydroxydecanoyl-CoA hydro-lyase | (S)-Hydroxydecanoyl-CoA ⇌ H2O + (2E)-Decenoyl-CoA | cytosol | 4.2.1.17, 4.2.1.74 | PKOR_RS22185 and PKOR_RS03875 and PKOR_RS14575 | -
rxn02911_c0: (S)-3-Hydroxydodecanoyl-CoA hydro-lyase | (S)-3-Hydroxydodecanoyl-CoA ⇌ H2O + (2E)-Dodecenoyl-CoA | cytosol | 4.2.1.17, 4.2.1.74 | PKOR_RS22185 and PKOR_RS03875 and PKOR_RS14575 | -
rxn06777_c0: (S)-3-Hydroxytetradecanoyl-CoA:NAD+ oxidoreductase | NAD + (S)-3-Hydroxytetradecanoyl-CoA ⇌ NADH + H+ + 3-Oxotetradecanoyl-CoA | cytosol | 1.1.1.211, 1.1.1.35 | PKOR_RS14580 and PKOR_RS04360 | -
rxn06510_c0: Lauroyl-CoA:acetyl-CoA C-acyltransferase | Acetyl-CoA + Lauroyl-CoA ⇌ CoA + 3-Oxotetradecanoyl-CoA | cytosol | 2.3.1.16 | PKOR_RS04355 and PKOR_RS14590 | -
rxn03240_c0: (S)-3-Hydroxyhexadecanoyl-CoA hydro-lyase | (S)-3-Hydroxyhexadecanoyl-CoA ⇌ H2O + (2E)-Hexadecenoyl-CoA | cytosol | 4.2.1.17, 4.2.1.74 | PKOR_RS22185 and PKOR_RS03875 and PKOR_RS14575 | -
rxn03244_c0: (S)-Hydroxydecanoyl-CoA:NAD+ oxidoreductase | NAD + (S)-Hydroxydecanoyl-CoA ⇌ NADH + H+ + 3-Oxodecanoyl-CoA | cytosol | 1.1.1.211, 1.1.1.35 | PKOR_RS14580 and PKOR_RS04360 | -
rxn02680_c0: Octanoyl-CoA:acetyl-CoA C-acyltransferase | Acetyl-CoA + Octanoyl-CoA ⇌ CoA + 3-Oxodecanoyl-CoA | cytosol | 2.3.1.16 | PKOR_RS04355 and PKOR_RS14590 | -
rxn03247_c0: (S)-Hydroxyoctanoyl-CoA hydro-lyase | (S)-Hydroxyoctanoyl-CoA ⇌ H2O + (2E)-Octenoyl-CoA | cytosol | 4.2.1.17, 4.2.1.74 | PKOR_RS22185 and PKOR_RS03875 and PKOR_RS14575 | -
rxn03243_c0: Decanoyl-CoA:acetyl-CoA C-acyltransferase | Acetyl-CoA + Decanoyl-CoA ⇌ CoA + 3-Oxododecanoyl-CoA | cytosol | 2.3.1.16 | PKOR_RS04355 and PKOR_RS14590 | -
rxn03242_c0: (S)-3-Hydroxydodecanoyl-CoA:NAD+ oxidoreductase | NAD + (S)-3-Hydroxydodecanoyl-CoA ⇌ NADH + H+ + 3-Oxododecanoyl-CoA | cytosol | 1.1.1.211, 1.1.1.35 | PKOR_RS14580 and PKOR_RS04360 | -
rxn03249_c0: (S)-Hydroxyhexanoyl-CoA:NAD+ oxidoreductase | NAD + (S)-Hydroxyhexanoyl-CoA ⇌ NADH + H+ + 3-Oxohexanoyl-CoA | cytosol | 1.1.1.211, 1.1.1.35 | PKOR_RS14580 and PKOR_RS04360 | -
rxn00874_c0: butanoyl-CoA:acetyl-CoA C-butanoyltransferase | Acetyl-CoA + Butyryl-CoA ⇌ CoA + 3-Oxohexanoyl-CoA | cytosol | 2.3.1.16, 2.3.1.9 | (PKOR_RS04355 and PKOR_RS14590) or (PKOR_RS04355 and PKOR_RS14590 and PKOR_RS14885) | -
rxn03241_c0: (S)-3-Hydroxytetradecanoyl-CoA hydro-lyase | (S)-3-Hydroxytetradecanoyl-CoA ⇌ H2O + (2E)-Tetradecenoyl-CoA | cytosol | 4.2.1.17, 4.2.1.74 | PKOR_RS22185 and PKOR_RS03875 and PKOR_RS14575 | -
rxn03250_c0: (S)-Hydroxyhexanoyl-CoA hydro-lyase | (S)-Hydroxyhexanoyl-CoA → H2O + (2E)-Hexenoyl-CoA | cytosol | 4.2.1.-, 4.2.1.17, 4.2.1.74 | - | -

Genes: PKOR_RS14580, PKOR_RS04360, PKOR_RS04355, PKOR_RS14590, PKOR_RS22185, PKOR_RS03875, PKOR_RS14575, PKOR_RS14885